One subsystem of AGORA 1.03 Lactobacillus coryniformis subsp. coryniformis CECT 5711, a genome-scale metabolic model of Lactobacillus coryniformis subsp. coryniformis CECT 5711: 8 reactions and 10 genes.

1. thiazole phosphate synthesis
   ATP + L-cysteine + 1-deoxy-D-xylulose 5-phosphate + L-tyrosine => 4-Hydroxy-benzyl alcohol + 4-Methyl-5-(2-phosphoethyl)-thiazole + L-alanine + AMP + carbon dioxide + Water + proton + Diphosphate  (cytosol)
   Genes: unknown gene and (g.25201.CDS.215 or g.25201.CDS.2052) and g.25201.CDS.2469 and unknown genes

2. thiamine-phosphate diphosphorylase, EC 2.5.1.3
   2-Methyl-4-amino-5-hydroxymethylpyrimidine diphosphate + 4-Methyl-5-(2-phosphoethyl)-thiazole + proton => Diphosphate + Thiamin monophosphate  (cytosol)
   Genes: g.25201.CDS.1174

3. thiamine-phosphate kinase, EC 2.7.4.16
   ATP + Thiamin monophosphate => ADP + Thiamine diphosphate  (cytosol)
   Genes: g.25201.CDS.99

4. Thiamin Pyrophosphokinase (Ec 2.7.6.2)
   ATP + Thiamin => AMP + proton + Thiamine diphosphate  (cytosol)
   Genes: g.25201.CDS.406

5. thiaminase, EC 3.5.99.2
   Water + Thiamin => 4-Amino-5-hydroxymethyl-2-methylpyrimidine + 4-Methyl-5-(2-hydroxyethyl)-thiazole + proton  (cytosol)
   Genes: g.25201.CDS.1962

6. hydroxymethylpyrimidine kinase (ATP), EC 2.7.1.49
   4-Amino-5-hydroxymethyl-2-methylpyrimidine + ATP => 4-Amino-2-methyl-5-phosphomethylpyrimidine + ADP + proton  (cytosol)
   Genes: g.25201.CDS.521 or g.25201.CDS.1053

7. phosphomethylpyrimidine kinase, EC 2.7.4.7
   4-Amino-2-methyl-5-phosphomethylpyrimidine + ATP => 2-Methyl-4-amino-5-hydroxymethylpyrimidine diphosphate + ADP  (cytosol)
   Genes: g.25201.CDS.521 or g.25201.CDS.1053

8. hydroxyethylthiazole kinase, EC 2.7.1.50
   4-Methyl-5-(2-hydroxyethyl)-thiazole + ATP => 4-Methyl-5-(2-phosphoethyl)-thiazole + ADP + proton  (cytosol)
   Genes: g.25201.CDS.1911

Genes: g.25201.CDS.1911, g.25201.CDS.521, g.25201.CDS.1053, g.25201.CDS.215, g.25201.CDS.2052, g.25201.CDS.2469, g.25201.CDS.406, g.25201.CDS.1962, g.25201.CDS.99, g.25201.CDS.1174

Subsystem: Thiamine metabolism